One subsystem of AGORA2 Streptococcus pneumoniae GA47688, a genome-scale metabolic model of Streptococcus pneumoniae GA47688, version 2.01: 8 reactions and 1 gene.

reaction | equation | compartment | EC | gene rule | PMID
a-galactosidase (melibiose) | H2O + Melibiose => D-Galactose + D-glucose | cytosol | 3.2.1.22 | SPAR103_RS11700 | -
a-galactosidase (stachyose) | H2O + Stachyose <=> D-Galactose + Raffinose | cytosol | 3.2.1.22 | SPAR103_RS11700 | -
Raffinose galactohydrolase | H2O + Raffinose => D-Galactose + Sucrose | cytosol | 3.2.1.22 | SPAR103_RS11700 | -
sucrose hydrolyzing enzyme | H2O + Sucrose => D-Fructose + D-glucose | cytosol | 3.2.1.26 | - | -
Inulin degradation by beta-2->1-fructanase | 29 H2O + Chicory inulin => 29 D-Fructose + D-glucose | cytosol | - | - | -
Beta-2-1 fructan degradation, extracellular | 2 H2O + Kestose (2 fru, 1 glc inulin-type fructo-oligosaccharide) => 2 D-Fructose + D-glucose | extracellular space | 3.2.1.65 | - | -
Beta-2-1 fructan degradation, extracellular | 4 H2O + Kestopentaose (4 fru, 1 glc inulin-type fructo-oligosaccharide) => 4 D-Fructose + D-glucose | extracellular space | 3.2.1.65 | - | -
Beta-2-1 fructan degradation, extracellular | 3 H2O + Kestotetraose (3 fru, 1 glc inulin-type fructo-oligosaccharide) => 3 D-Fructose + D-glucose | extracellular space | 3.2.1.65 | - | -

Subsystem: Plant polysaccharide degradation